SRR9206002.asm1 (Gibbons-Lab/2021_microbiome_course_data): Amino acids and related molecules
Organism: an organism or community that the file does not name
20 reactions and 11 genes.
The model file names no subsystems; reactions are grouped by the subsystem or pathway that their identifiers have in BiGG, VMH, KEGG or MetaCyc, so a group may be only a fragment of its pathway.

1. Tetrahydrodipicolinate acetyltransferase, EC 2.3.1.-, 2.3.1.89
   Acetyl-CoA + H2O + 2,3,4,5-Tetrahydrodipicolinate ⇌ N Acetyl L 2 amino 6 oxopimelate + CoA  (cytosol)

2. Acetyl L L diaminopimelate aminotransferase
   N Acetyl L 2 amino 6 oxopimelate + L-Glutamate → N6 Acetyl LL 2 6 diaminopimelate + 2-Oxoglutarate  (cytosol)
   Genes: k141_28_48

3. N6 acetyl LL 2 6 diaminoheptanedioate amidohydrolase
   N6 Acetyl LL 2 6 diaminopimelate + H2O ⇌ LL-2,6-Diaminoheptanedioate + Acetate  (cytosol)

4. Histidinol phosphate transaminase, EC 2.6.1.9
   L-Glutamate + 3-(Imidazol-4-yl)-2-oxopropyl phosphate ⇌ 2-Oxoglutarate + L-Histidinol phosphate  (cytosol)
   Genes: k141_15_364

5. Dihydroxy acid dehydratase  2 3 dihydroxy 3 methylpentanoate
   (R)-2,3-Dihydroxy-3-methylpentanoate → R 2 Oxo 3 methylpentanoate + H2O  (cytosol)
   Genes: k141_22_76

6. Isoleucine dehydrogenase, EC 1.4.1.20, 1.4.1.9
   H2O + L-Isoleucine + NAD+ ⇌ R 2 Oxo 3 methylpentanoate + H+ + NADH + Ammonium  (cytosol)

7. 3 hydroxyisobutyrate dehydrogenase
   3-Hydroxy-2-methylpropanoate + NAD+ → 2-Methyl-3-oxopropanoate + H+ + NADH  (cytosol)

8. Imidazole glycerol 3 phosphate synthase, EC 2.4.2.-, 4.1.3.-
   L-Glutamine + 5-[(5-phospho-1-deoxyribulos-1-ylamino)methylideneamino]-1-(5-phosphoribosyl)imidazole-4-carboxamide → 5-Amino-1-(5-Phospho-D-ribosyl)imidazole-4-carboxamide + D-erythro-1-(Imidazol-4-yl)glycerol 3-phosphate + L-Glutamate + H+  (cytosol)
   Genes: k141_16_235

9. Imidazoleglycerol phosphate dehydratase, EC 4.2.1.19
   D-erythro-1-(Imidazol-4-yl)glycerol 3-phosphate → H2O + 3-(Imidazol-4-yl)-2-oxopropyl phosphate  (cytosol)
   Genes: k141_43_252

10. Ornithine transacetylase, EC 2.3.1.35
   N2-Acetyl-L-ornithine + L-Glutamate ⇌ N-Acetyl-L-glutamate + L Ornithine  (cytosol)
   Genes: k141_43_278

11. Ornithine carbamoyltransferase, EC 2.1.3.3
   Carbamoyl phosphate + L Ornithine ⇌ L-Citrulline + H+ + Phosphate  (cytosol)
   Genes: k141_28_29

12. L methionine S oxide reductase  trdrd, EC 1.8.4.13, 1.8.4.14
   L Methionine S oxide + Reduced thioredoxin → H2O + L-Methionine + Oxidized thioredoxin  (cytosol)
   Genes: k141_7_77

13. L methionine R oxide  H2O2
   Hydrogen peroxide + L-Methionine → H2O + L methionine R oxide  (cytosol)
   Genes: k141_7_77

14. L methionine R oxide reductase  trdrd
   L methionine R oxide + Reduced thioredoxin → H2O + L-Methionine + Oxidized thioredoxin  (cytosol)
   Genes: k141_7_77

15. Phosphoribosyl AMP cyclohydrolase, EC 3.5.4.19
   H2O + 1-(5-Phosphoribosyl)-AMP → 1-(5-Phosphoribosyl)-5-[(5-phosphoribosylamino)methylideneamino]imidazole-4-carboxamide  (cytosol)
   Genes: k141_16_22

16. 5 deoxyribos 5 ylhomocysteinase, EC 4.4.1.21
   H2O + S-Ribosyl-L-homocysteine → L-Homocysteine + D-Ribose  (cytosol)

17. Sulfinoalanine decarboxylase, EC 4.1.1.15, 4.1.1.29
   L-Cysteate + H+ → CO2 + Taurine  (cytosol)

18. O succinylhomoserine lyase  methanethiol, EC 4.2.99.9
   Methanethiol + O-Succinyl-L-homoserine → H+ + L-Methionine + Succinate  (cytosol)
   Genes: k141_16_222

19. Tryptophanase  L cysteine, EC 4.4.1.1, 4.4.1.28, 4.4.1.8
   L-Cysteine + H2O → Hydrogen sulfide + Ammonium + Pyruvate  (cytosol)
   Genes: k141_15_223

20. 2 keto 4 methylthiobutyrate transamination
   2-keto-4-methylthiobutyrate + L-Aspartate → L-Methionine + Oxaloacetate  (cytosol)
   Genes: k141_28_48